Results_151006_Anaerobic_0.25_iMM904_NADcorrected_1127_FTHFLm_Rintala_Anaerobic_g_m_n_c (tlawrence3/Tasmanian-Devil): Reactions with no subsystem
Organism: Saccharomyces cerevisiae S288C
14 reactions and 21 genes.

reaction | equation | compartment | EC | gene rule | PMID
R_ACACT1 | 2 Acetyl_CoA → Acetoacetyl_CoA + Coenzyme_A | cytosol | - | ERG10 | -
R_DCMPDA | CMP ⇌ UMP | cytosol | - | DCD1 | -
R_CTPS1 | UMP → CMP | cytosol | - | URA7 or URA8 | -
R_DHFRi | 7 8 Dihydrofolate → 5 6 7 8 Tetrahydrofolate | cytosol | - | DFR1 | -
R_G5SADr | L Glutamate 5 semialdehyde ⇌ 1 Pyrroline 5 carboxylate | cytosol | - | - | -
R_GLUDyi | 2_Oxoglutarate → L_Glutamate | cytosol | - | GDH1 or GDH3 | -
R_GTHO | Oxidized_glutathione → 2 Reduced_glutathione | cytosol | - | (GLR1 and GRX2) or (GLR1 and GRX1) or (GLR1 and GRX3) or (GLR1 and GRX4) | -
R_HSDyi | L Aspartate 4 semialdehyde → L_Homoserine | cytosol | - | HOM6 | -
R_OCBTi | Carbamoyl_phosphate + Ornithine → L_Citrulline | cytosol | - | ARG3 | -
R_PDHcm | Dihydrolipoamide → Lipoamide | mitochondrion | - | KGD1 and KGD2 and LPD1 | -
R_PSCVTi | Phosphoenolpyruvate + Shikimate 5 phosphate → 5 O 1 Carboxyvinyl 3 phosphoshikimate | cytosol | - | ARO1 | -
R_SHK3D | 3_Dehydroshikimate → Shikimate | cytosol | - | ARO1 | -
Hydrogen peroxide reductase  thioredoxin   peroxisomal | Reduced_thioredoxin ⇌ Oxidized_thioredoxin | peroxisome | 1.11.1.15, 1.11.1.16 | (AHP1 and TRX1) or (AHP1 and TRX2) | -
R_TMPKr | Thiamin_monophosphate ⇌ Thiamine_diphosphate | cytosol | - | - | -

Genes: ERG10, URA7, URA8, DCD1, DFR1, GDH1, GDH3, GLR1, GRX2, GRX1, GRX3, GRX4, HOM6, ARG3, KGD1, KGD2, LPD1, ARO1, AHP1, TRX1, TRX2